# Cardiolipin Biosynthesis CL(i-12:0/a-13:0/16:0/i-24:0) (SMP0350498, PW356287)

Organism: Homo sapiens
Category: Metabolite Pathway / Metabolic

## Reactions among these elements
1. Dihydroxyacetone phosphate + NADH => Glycerol 3-phosphate + NAD; catalyst: Glycerol-3-phosphate dehydrogenase [NAD(+)], cytoplasmic (GPD1)
2. Isododecanoyl-CoA + Glycerol 3-phosphate => Coenzyme A + LysoPA(i-12:0/0:0); catalyst: Glycerol-3-phosphate acyltransferase (GPAM)
3. LysoPA(i-12:0/0:0) + Anteisotridecanoyl-CoA => PA(i-12:0/a-13:0) + Coenzyme A; catalyst: 1-Acyl-sn-glycerol-3-phosphate acyltransferase epsilon (AGPAT5)
4. Cytidine triphosphate + PA(i-12:0/a-13:0) => Pyrophosphate + CDP-DG(i-12:0/a-13:0); catalyst: Phosphatidate cytidylyltransferase 2 (CDS2)
5. CDP-DG(i-12:0/a-13:0) + Glycerol 3-phosphate => PGP(i-12:0/a-13:0) + Cytidine monophosphate; catalyst: CDP-diacylglycerol--glycerol-3-phosphate 3-phosphatidyltransferase, mitochondrial (PGS1)

## Proteins
Glycerol-3-phosphate dehydrogenase [NAD(+)], cytoplasmic (GPD1, P21695); 1-Acyl-sn-glycerol-3-phosphate acyltransferase epsilon (AGPAT5, Q9NUQ2); Phosphatidate cytidylyltransferase 2 (CDS2, O95674); CDP-diacylglycerol--glycerol-3-phosphate 3-phosphatidyltransferase, mitochondrial (PGS1, Q32NB8); Phosphatidylglycerophosphatase and protein-tyrosine phosphatase 1 (PTPMT1, Q8WUK0); Cardiolipin synthase (CRLS1, Q9UJA2); Glycerol-3-phosphate acyltransferase

## Genes in the diagram
GPAM

## Metabolites
Anteisotridecanoyl-CoA; CDP-DG(i-12:0/a-13:0); Coenzyme A; Cytidine monophosphate; Cytidine triphosphate; Dihydroxyacetone phosphate; Glycerol 3-phosphate; Hydrogen Ion; Isododecanoyl-CoA; LysoPA(i-12:0/0:0); NAD; NADH; PA(i-12:0/a-13:0); PG(16:0/16:0); PGP(i-12:0/a-13:0); Phosphate; Pyrophosphate; Water

## Summary
Cardiolipin (CL) is an important component of the inner mitochondrial membrane where it constitutes about 20% of the total lipid composition. It is essential for the optimal function of numerous enzymes that are involved in mitochondrial energy metabolism (Wikipedia). Cardiolipin biosynthesis occurs mainly in the mitochondria, but there also exists an alternative synthesis route for CDP-diacylglycerol that takes place in the endoplasmic reticulum. This second route may supplement this pathway. All membrane-localized enzymes are coloured dark green in the image. First, dihydroxyacetone phosphate (or glycerone phosphate) from glycolysis is used by the cytosolic enzyme glycerol-3-phosphate dehydrogenase [NAD(+)] to synthesize sn-glycerol 3-phosphate. Second, the mitochondrial outer membrane enzyme glycerol-3-phosphate acyltransferase esterifies an acyl-group to the sn-1 position of sn-glycerol 3-phosphate to form 1-acyl-sn-glycerol 3-phosphate (lysophosphatidic acid or LPA). Third, the enzyme 1-acyl-sn-glycerol-3-phosphate acyltransferase converts LPA into phosphatidic acid (PA or 1,2-diacyl-sn-glycerol 3-phosphate) by esterifying an acyl-group to the sn-2 position of the glycerol backbone. PA is then transferred to the inner mitochondrial membrane to continue cardiolipin synthesis. Fourth, magnesium-dependent phosphatidate cytidylyltransferase catalyzes the conversion of PA into CDP-diacylglycerol. Fifth, CDP-diacylglycerol--glycerol-3-phosphate 3-phosphatidyltransferase synthesizes phosphatidylglycerophosphate (PGP). Sixth, phosphatidylglycerophosphatase and protein-tyrosine phosphatase dephosphorylates PGP to form phosphatidylglycerol (PG). Last, cardiolipin synthase catalyzes the synthesis of cardiolipin by transferring a phosphatidyl group from a second CDP-diacylglycerol to PG. It requires a divalent metal cation cofactor.

## References
PMID 16678169, PMID 21173190, PMID 22409430, PMID 16460752, PMID 24549054, PMID 7772607, PMID 14702039, PMID 17974005